KBase model GCF_000512735.1: Cysteine and methionine metabolism
Organism: Thermocrinis ruber
12 reactions and 9 genes.
The model file names no subsystems; reactions are grouped by the subsystem or pathway that their identifiers have in BiGG, VMH, KEGG or MetaCyc, so a group may be only a fragment of its pathway.

reaction | equation | compartment | EC | gene rule | PMID
O3-acetyl-L-serine:hydrogen-sulfide 2-amino-2-carboxyethyltransferase | H2S + O-Acetyl-L-serine -> Acetate + L-Cysteine | cytosol | 2.5.1.47, 2.5.1.65 | THERU_RS02425 | -
S-Adenosyl-L-homocysteine hydrolase | H2O + S-Adenosyl-homocysteine <-> Homocysteine + Adenosine | cytosol | 3.3.1.1 | THERU_RS03655 | -
5-Methyltetrahydropteroyltri-L-glutamate:L-homocysteine S-methyltransferase | Homocysteine + 5-Methyltetrahydropteroyltri-L-glutamate <-> L-Methionine + Tetrahydropteroyltri-L-glutamate | cytosol | 2.1.1.14 | THERU_RS06635 | -
ATP:L-methionine S-adenosyltransferase | H2O + ATP + L-Methionine -> Phosphate + PPi + S-Adenosyl-L-methionine + H+ | cytosol | 2.5.1.6 | THERU_RS00520 or THERU_RS04645 | -
S-adenosyl-L-methionine carboxy-lyase [(5-deoxy-5-adenosyl)(3-aminopropyl)methylsulfonium-forming] | S-Adenosyl-L-methionine + H+ -> CO2 + S-Adenosylmethioninamine | cytosol | 4.1.1.50 | THERU_RS07260 | -
S-Adenosylmethioninamine:putrescine 3-aminopropyltransferase | Putrescine + S-Adenosylmethioninamine -> H+ + 5-Methylthioadenosine + Spermidine | cytosol | 2.5.1.16 | THERU_RS05255 | -
S-methyl-5'-thioadenosine:phosphate S-methyl-5-thio-alpha-D-ribosyl-transferase | Phosphate + 5-Methylthioadenosine <-> Adenine + methylthioribose-1-phosphate | cytosol | 2.4.2.28 | THERU_RS00780 | -
5-Methylthio-5-deoxy-D-ribose-1-phosphate ketol-isomerase | methylthioribose-1-phosphate <-> methylthioribulose-1-phosphate | cytosol | 5.3.1.23 | THERU_RS04025 | -
5-Methyltetrahydrofolate:L-homocysteine S-methyltransferase | Homocysteine + 5-Methyltetrahydrofolate -> L-Methionine + Tetrahydrofolate | cytosol | 2.1.1.13 | - | -
Acetyl-CoA:L-homoserine O-acetyltransferase | Acetyl-CoA + L-Homoserine -> CoA + O-Acetyl-L-homoserine | cytosol | 2.3.1.31 | - | -
O-acetyl-L-homoserine:hydrogen sulfide S-(3-amino-3-carboxypropyl)transferase | H2S + O-Acetyl-L-homoserine -> Acetate + Homocysteine | cytosol | 2.5.1.49, 4.2.99.10 | - | -
L-Cysteine hydrogen-sulfide-lyase (deaminating; pyruvate-forming) | NH3 + Pyruvate + H+ + H2S -> H2O + L-Cysteine | cytosol | 4.1.99.1, 4.4.1.1, 4.4.1.28 | - | -